Model Exported from COBRA Toolbox (duartetorreserick/Genome-scale_metabolic_reconstruction): superpathway of branched chain amino acid biosynthesis
Organism: an organism or community that the file does not name
13 reactions and 16 genes.
The model file names no subsystems; reactions are grouped by the subsystem or pathway that their identifiers have in BiGG, VMH, KEGG or MetaCyc, so a group may be only a fragment of its pathway.

- H+ + (2S)-2-isopropyl-3-oxosuccinate => CO2 + 4-methyl-2-oxopentanoate in the cytosol. 2-Oxo-4-methyl-3-carboxypentanoate decarboxylation, no gene assigned.
- L-leucine + 2-oxoglutarate <=> L-glutamate + 4-methyl-2-oxopentanoate in the cytosol. L-Leucine:2-oxoglutarate aminotransferase (EC 2.6.1.42, 2.6.1.6), encoded by G_PHVUL.009G075100 or G_PHVUL.006G093911 or G_PHVUL.002G217500 or G_PHVUL.002G008700 or G_PHVUL.002G217400 or G_PHVUL.002G059200.
- 2-oxoglutarate + L-isoleucine <=> L-glutamate + (S)-3-methyl-2-oxopentanoate in the cytosol. L-Isoleucine:2-oxoglutarate aminotransferase (EC 2.6.1.42), no gene assigned.
- H+ + 2 pyruvate => CO2 + (S)-2-acetolactate in the cytosol. (S)-2-acetolactate pyruvate-lyase (carboxylating) (EC 2.2.1.6), encoded by G_PHVUL.009G166100 or G_PHVUL.009G222201 or G_PHVUL.006G187400 or G_PHVUL.002G248000.
- H+ + NADPH + (S)-2-acetolactate => NADP+ + (2R)-2,3-dihydroxy-3-methylbutanoate in the cytosol. (R)-2,3-Dihydroxy-3-methylbutanoate:NADP+ oxidoreductase (isomerizing) (EC 1.1.1.86), encoded by G_PHVUL.005G095900 or G_PHVUL.011G134200.
- (2R)-2,3-dihydroxy-3-methylbutanoate => H2O + 3-methyl-2-oxobutanoate in the cytosol. (R)-2,3-Dihydroxy-3-methylbutanoate hydro-lyase (EC 4.2.1.9), encoded by G_PHVUL.006G152700.
- L-threonine => H+ + H2O + (2Z)-2-aminobut-2-enoate in the cytosol. RXN-15122, encoded by G_PHVUL.007G225400.
- (2Z)-2-aminobut-2-enoate => 2-iminobutanoate in the cytosol. RXN-15121, no gene assigned.
- H+ + H2O + 2-iminobutanoate => ammonium + 2-oxobutanoate in the cytosol. RXN-15123 (EC 3.5.99.10), no gene assigned.
- H+ + pyruvate + 2-oxobutanoate => CO2 + (S)-2-aceto-2-hydroxybutanoate in the cytosol. 2-aceto-2-hydroxybutanoate synthase (EC 2.2.1.6), no gene assigned.
- H+ + NADPH + (S)-2-aceto-2-hydroxybutanoate => NADP+ + (R)-2,3-dihydroxy-3-methylpentanoate in the cytosol. ketol-acid reductoisomerase (2-Acetolactate) (EC 1.1.1.86), no gene assigned.
- (R)-2,3-dihydroxy-3-methylpentanoate => H2O + (S)-3-methyl-2-oxopentanoate in the cytosol. (R)-2,3-Dihydroxy-3-methylpentanoate hydro-lyase (EC 4.2.1.9), no gene assigned.
- (2R,3S)-3-isopropylmalate <=> H2O + 2-isopropylmaleate in the cytosol. 3-Isopropylmalate hydro-lyase, encoded by G_PHVUL.010G153800 or G_PHVUL.007G232000.